One subsystem of 61646.0 (lanl/friendlyNets), a genome-scale metabolic model of Lelliottia amnigena: 17 reactions and 13 genes.
The model file names no subsystems; reactions are grouped by the subsystem or pathway that their identifiers have in BiGG, VMH, KEGG or MetaCyc, so a group may be only a fragment of its pathway.

1. 5,6,7,8-tetrahydrobiopterin:NAD+ oxidoreductase, EC 1.5.1.34, 1.6.99.7
   Dihydrobiopterin + NADH + H+ <=> Tetrahydrobiopterin + NAD  (cytosol)
   Genes: QXZ18868.1

2. 5,6,7,8-tetrahydrobiopterin:NADP+ oxidoreductase, EC 1.5.1.34
   NADPH + H+ + Dihydrobiopterin <=> NADP + Tetrahydrobiopterin  (cytosol)
   Genes: QXZ18868.1

3. chorismate:L-glutamine aminotransferase, EC 2.6.1.85
   L-Glutamine + Chorismate <=> L-Glutamate + ADC  (cytosol)
   Genes: QXZ21493.1 or QXZ20223.1

4. 7,8-dihydropteroate:L-glutamate ligase (ADP-forming), EC 6.3.2.12, 6.3.2.17
   ATP + L-Glutamate + Dihydropteroate => ADP + Phosphate + H+ + Dihydrofolate  (cytosol)
   Genes: QXZ21047.1 and QXZ21047.1

5. Tetrahydrofolate:L-glutamate gamma-ligase (ADP-forming), EC 6.3.2.17
   ATP + L-Glutamate + Tetrahydrofolate => THF-L-glutamate + ADP + Phosphate + H+  (cytosol)
   Genes: QXZ21047.1

6. 4-amino-4-deoxychorismate pyruvate-lyase, EC 4.1.3.38
   ADC => Pyruvate + H+ + ABEE  (cytosol)
   Genes: QXZ18372.1

7. 2-amino-4-hydroxy-6-hydroxymethyl-7,8-dihydropteridine-diphosphate:4-aminobenzoate 2-amino-4-hydroxydihydropteridine-6-methenyltransferase, EC 2.5.1.15
   ABEE + 2-Amino-4-hydroxy-6-hydroxymethyl-7-8-dihydropteridinediphosphate => PPi + H+ + Dihydropteroate  (cytosol)
   Genes: QXZ19213.1 or QXZ20389.1

8. 2-amino-4-hydroxy-6-hydroxymethyl-7,8-dihydropteridine:4-aminobenzoate 2-amino-4-hydroxydihydropteridine-6-methenyltransferase, EC 2.5.1.15
   ABEE + 6-hydroxymethyl dihydropterin <=> H2O + Dihydropteroate  (cytosol)
   Genes: QXZ19213.1 or QXZ20389.1

9. GTP 8,9-hydrolase, EC 3.5.4.16
   H2O + GTP => Formamidopyrimidine nucleoside triphosphate  (cytosol)
   Genes: QXZ21153.1

10. formamidopyrimidine nucleoside triphosphate amidohydrolase, EC 3.5.4.16
   Formamidopyrimidine nucleoside triphosphate + H2O <=> 2,5-Diaminopyrimidine nucleoside triphosphate + Formate + H+  (cytosol)
   Genes: QXZ21153.1

11. 2,5-Diaminopyrimidine nucleoside triphosphate mutase, EC 3.5.4.16
   2,5-Diaminopyrimidine nucleoside triphosphate <=> 2,5-Diamino-6-(5'-triphosphoryl-3',4'-trihydroxy-2'-oxopentyl)- amino-4-oxopyrimidine  (cytosol)
   Genes: QXZ21153.1

12. 2-Amino-4-hydroxy-6-(erythro-1,2,3-trihydroxypropyl) dihydropteridine triphosphate hydrolase, EC 3.5.4.16
   2,5-Diamino-6-(5'-triphosphoryl-3',4'-trihydroxy-2'-oxopentyl)- amino-4-oxopyrimidine => H2O + 7,8-Dihydroneopterin 3'-triphosphate  (cytosol)
   Genes: QXZ21690.1 or QXZ21153.1

13. Dihydroneopterin triphosphate pyrophosphatase, EC 3.6.1.-, 3.6.1.67
   7,8-Dihydroneopterin 3'-triphosphate + H2O => Dihydroneopterin phosphate + PPi + 2 H+  (cytosol)
   Genes: QXZ21441.1

14. 2-Amino-4-hydroxy-6-(erythro-1,2,3-trihydroxypropyl) dihydropteridine triphosphate phosphohydrolase (alkaline optimum), EC 3.1.3.1
   3 H2O + 7,8-Dihydroneopterin 3'-triphosphate => 3 Phosphate + 3 H+ + Dihydroneopterin  (cytosol)
   Genes: QXZ19027.1

15. 2-amino-4-hydroxy-6-(D-erythro-1,2,3-trihydroxypropyl)-7,8-dihydropteridine glycolaldehyde-lyase, EC 4.1.2.25
   Dihydroneopterin <=> Glycolaldehyde + 6-hydroxymethyl dihydropterin  (cytosol)
   Genes: QXZ20504.1

16. ATP:2-amino-4-hydroxy-6-hydroxymethyl-7,8-dihydropteridine 6'-pyrophosphotransferase, EC 2.7.6.3
   ATP + 6-hydroxymethyl dihydropterin => AMP + H+ + 2-Amino-4-hydroxy-6-hydroxymethyl-7-8-dihydropteridinediphosphate  (cytosol)
   Genes: QXZ19213.1

17. 7-aminomethyl-7-carbaguanine:NADP+ oxidoreductase, EC 1.7.1.13
   Base Q + 2 NADP <=> 7-Cyano-7-deazaguanine + 2 NADPH + 3 H+  (cytosol)
   Genes: QXZ20714.1

Subsystem: Folate biosynthesis